AGORA2 Streptococcus agalactiae FSL S3 277: Peptide metabolism
Organism: Streptococcus agalactiae FSL S3 277
18 reactions and 3 genes.

- L-alanyl-L-aspartate + H2O <-> L-alanine + L-aspartate in the cytosol. Hydrolysis of L-alanyl-L-aspartate (EC 3.4.11.23), encoded by (QOR44_RS04050 [WP_000631567.1] or SAG0021_RS122920) or SAG0021_RS113410.
- L-alanyl-L-glutamine + H2O <-> L-alanine + L-glutamine in the cytosol. Hydrolysis of L-alanyl-L-glutamine (EC 3.4.11.23), encoded by (SAG0021_RS122920 or QOR44_RS04050 [WP_000631567.1]) or SAG0021_RS113410.
- L-alanyl-L-glutamate + H2O <-> L-alanine + L-glutamate in the cytosol. Hydrolysis of L-alanyl-L-glutamate (EC 3.4.11.23), encoded by (QOR44_RS04050 [WP_000631567.1] or SAG0021_RS122920) or SAG0021_RS113410.
- L-alanylglycine + H2O <-> L-alanine + Glycine in the cytosol. Hydrolysis of L-alanylglycine (EC 3.4.11.23), encoded by (QOR44_RS04050 [WP_000631567.1] or SAG0021_RS122920) or SAG0021_RS113410.
- L-alanyl-L-histidine + H2O <-> L-alanine + L-histidine in the cytosol. Hydrolysis of L-alanyl-L-histidine (EC 3.4.11.23), encoded by (QOR44_RS04050 [WP_000631567.1] or SAG0021_RS122920) or SAG0021_RS113410.
- L-alanyl-L-leucine + H2O <-> L-alanine + L-leucine in the cytosol. Hydrolysis of L-alanyl-L-leucine (EC 3.4.11.23), encoded by (QOR44_RS04050 [WP_000631567.1] or SAG0021_RS122920) or SAG0021_RS113410.
- L-alanyl-L-threonine + H2O <-> L-alanine + L-threonine in the cytosol. Hydrolysis of L-alanyl-L-threonine (EC 3.4.11.23), encoded by (QOR44_RS04050 [WP_000631567.1] or SAG0021_RS122920) or SAG0021_RS113410.
- H2O + L-methionyl-L-alanine <-> L-alanine + L-methionine in the cytosol. Hydrolysis of L-methionyl-L-alanine (EC 3.4.11.23), encoded by (QOR44_RS04050 [WP_000631567.1] or SAG0021_RS122920) or SAG0021_RS113410.
- Glycyl-L-methionine + H2O <-> Glycine + L-methionine in the cytosol. Hydrolysis of Glycyl-L-methionine (EC 3.4.11.23), encoded by (QOR44_RS04050 [WP_000631567.1] or SAG0021_RS122920) or SAG0021_RS113410.
- Glycyl-L-asparagine + H2O <-> L-asparagine + Glycine in the cytosol. Hydrolysis of Glycyl-L-asparagine (EC 3.4.11.23), encoded by (QOR44_RS04050 [WP_000631567.1] or SAG0021_RS122920) or SAG0021_RS113410.
- Glycyl-L-aspartate + H2O <-> L-aspartate + Glycine in the cytosol. Hydrolysis of Glycyl-L-aspartate (EC 3.4.11.23), encoded by (SAG0021_RS122920 or QOR44_RS04050 [WP_000631567.1]) or SAG0021_RS113410.
- Glycyl-L-glutamine + H2O <-> L-glutamine + Glycine in the cytosol. Hydrolysis of Glycyl-L-glutamine (EC 3.4.11.23), encoded by (QOR44_RS04050 [WP_000631567.1] or SAG0021_RS122920) or SAG0021_RS113410.
- Glycyl-L-glutamate + H2O <-> L-glutamate + Glycine in the cytosol. Hydrolysis of Glycyl-L-glutamate (EC 3.4.11.23), encoded by (SAG0021_RS122920 or QOR44_RS04050 [WP_000631567.1]) or SAG0021_RS113410.
- Glycylleucine + H2O <-> Glycine + L-leucine in the cytosol. Hydrolysis of Glycylleucine (EC 3.4.11.2), encoded by (SAG0021_RS122920 or QOR44_RS04050 [WP_000631567.1]) or SAG0021_RS113410.
- Glycylphenylalanine + H2O <-> Glycine + L-phenylalanine in the cytosol. Hydrolysis of Glycylphenylalanine (EC 3.4.11.2), encoded by (QOR44_RS04050 [WP_000631567.1] or SAG0021_RS122920) or SAG0021_RS113410.
- Glycylproline + H2O <-> Glycine + L-proline in the cytosol. Hydrolysis of Prolylglycine (EC 3.4.13.18), encoded by (SAG0021_RS122920 or QOR44_RS04050 [WP_000631567.1]) or SAG0021_RS113410.
- Glycyl-L-tyrosine + H2O <-> Glycine + L-tyrosine in the cytosol. Hydrolysis of Glycyl-L-tyrosine (EC 3.4.11.23), encoded by (SAG0021_RS122920 or QOR44_RS04050 [WP_000631567.1]) or SAG0021_RS113410.
- Gly-Cys + H2O -> L-cysteine + Glycine in the cytosol. Gly-Cys aminopeptidase, encoded by (QOR44_RS04050 [WP_000631567.1] or SAG0021_RS122920) or SAG0021_RS113410.